Pyruvate metabolism in Achromobacter xylosoxidans
Subsystem of Achromobacter xylosoxidans GCA_032703345.1 (cristalzucsd/Achromobacter_xylosoxidans), a genome-scale metabolic model of Achromobacter xylosoxidans. It holds 10 reactions and 14 genes.
The model file names no subsystems; reactions are grouped by the subsystem or pathway that their identifiers have in BiGG, VMH, KEGG or MetaCyc, so a group may be only a fragment of its pathway.

- Acetate + ATP + CoA -> Acetyl-CoA + Diphosphate + AMP in the cytoplasm. Acetyl-CoA synthetase (EC 6.2.1.1), encoded by G_WOB75396__46__1 [WOB75396.1] or G_WOB75426__46__1 [WOB75426.1] or G_WOB75498__46__1 [WOB75498.1] or G_WOB76144__46__1 [WOB76144.1].
- NAD+ + CoA + Acetaldehyde <-> H+ + Acetyl-CoA + NADH in the cytoplasm. Acetaldehyde dehydrogenase (acetylating) (EC 1.2.1.10), encoded by G_WOB73854__46__1 [WOB73854.1].
- Acetyl-CoA + Phosphate <-> Acetyl phosphate + CoA in the cytoplasm. Phosphotransacetylase (EC 2.3.1.8), encoded by G_WOB75447__46__1 [WOB75447.1] or G_WOB72754__46__1 [WOB72754.1] or G_WOB72615__46__1 [WOB72615.1] or G_WOB75447__46__1 [WOB75447.1] or G_WOB72754__46__1 [WOB72754.1] or G_WOB72615__46__1 [WOB72615.1].
- Acetate + ATP <-> Acetyl phosphate + ADP in the cytoplasm. Acetate kinase (EC 2.7.2.15, 2.7.2.1), encoded by G_WOB72604__46__1 [WOB72604.1] or G_WOB72604__46__1 [WOB72604.1].
- 2 Flavodoxin semi oxidized + Pyruvate + CoA <-> 2 Flavodoxin reduced + H+ + Acetyl-CoA + CO2 in the cytoplasm. Pyruvate synthase, no gene assigned.
- NAD+ + Ethanol <-> H+ + NADH + Acetaldehyde in the cytoplasm. Alcohol dehydrogenase (ethanol) (EC 1.1.1.71, 1.1.1.1), encoded by G_WOB73854__46__1 [WOB73854.1] or G_WOB72528__46__1 [WOB72528.1] or G_WOB76691__46__1 [WOB76691.1].
- H+ + Oxaloacetate -> Pyruvate + CO2 in the cytoplasm. Oxaloacetate decarboxylase (EC 4.1.1.3, 1.1.1.38, 1.1.1.40), encoded by G_WOB72354__46__1 [WOB72354.1].
- Pyruvate + CoA -> Acetyl-CoA + Formate in the cytoplasm. Pyruvate formate lyase (EC 2.3.1.54), no gene assigned.
- H+ + Formate -> Hydrogen + CO2 in the cytoplasm. Formate-hydrogen lyase, encoded by G_WOB75291__46__1 [WOB75291.1]. Closed in the default model.
- NAD+ + D-Lactate <-> H+ + Pyruvate + NADH in the cytoplasm. D-lactate dehydrogenase (EC 1.1.1.28), encoded by G_WOB76158__46__1 [WOB76158.1].